iYL1228 strain model KP12777: Inorganic Ion Transport and Metabolism
Organism: Klebsiella pneumoniae strain KP12777
53 reactions and 52 genes.

reaction | equation | compartment | EC | gene rule | PMID
Calcium (Ca+2) transport out via proton antiport (periplasm) | Calcium [cytosol] + H+ [periplasm] => Calcium [periplasm] + H+ [cytosol] | several | - | chaA [KPN_02229] | -
Calcium / sodium antiporter (1:1) | Calcium [cytosol] + Sodium [periplasm] <=> Calcium [periplasm] + Sodium [cytosol] | several | - | yrbG [KPN_03606] | -
Chloride transport out via proton antiport (2:1) (periplasm) | 2 Chloride [periplasm] + H+ [cytosol] => 2 Chloride [cytosol] + H+ [periplasm] | several | - | yadQ [KPN_00170] or ynfJ [KPN_01576] | -
Enterochelin Esterase (Fe containing) | Fe-enterobactin + 3 H2O => 3 2,3-dihydroxybenzoylserine + Iron (Fe3+) + 3 H+ | cytosol | - | fes [KPN_00603] | -
Ferric-dicitrate transport via ABC system (periplasm) | ATP C10H12N5O13P3 [cytosol] + Fe(III)hydroxamate [periplasm] + H2O [cytosol] => ADP C10H12N5O10P2 [cytosol] + Fe(III)hydroxamate [cytosol] + H+ [cytosol] + Phosphate [cytosol] | several | - | fhuC [KPN_00166] and fhuD [KPN_00167] and fhuB [KPN_00168] | -
Ferrichrome transport via ABC system (periplasm) | ATP C10H12N5O13P3 [cytosol] + Ferrichrome [periplasm] + H2O [cytosol] => ADP C10H12N5O10P2 [cytosol] + Ferrichrome [cytosol] + H+ [cytosol] + Phosphate [cytosol] | several | 3.6.3.34 | fhuC [KPN_00166] and fhuD [KPN_00167] and fhuB [KPN_00168] | -
Ferrichrome reductase | 2 Ferrichrome + Reduced riboflavin => 2 Fe2+ + 2 Ferrichrome minus Fe(III) + 2 H+ + Riboflavin C17H20N4O6 | cytosol | - | - | -
Iron (Fe+2) transport out via proton antiport (periplasm) | Fe2+ [cytosol] + H+ [periplasm] => Fe2+ [periplasm] + H+ [cytosol] | several | - | fieF [KPN_04222] | -
Iron (II) transport via ABC system (periplasm) | ATP C10H12N5O13P3 [cytosol] + Fe2+ [periplasm] + H2O [cytosol] => ADP C10H12N5O10P2 [cytosol] + Fe2+ [cytosol] + H+ [cytosol] + Phosphate [cytosol] | several | - | feoB [KPN_03779] | -
Iron (II) transport in via proton symport (periplasm) | Fe2+ [periplasm] + H+ [periplasm] => Fe2+ [cytosol] + H+ [cytosol] | several | - | mntH [KPN_02743] | -
Iron (+2) transport in via permease (no H+) | Fe2+ [periplasm] => Fe2+ [cytosol] | several | - | ygiE [KPN_03453] | -
Fe-enterobactin reduction (Fe(III)-unloading) | 2 Fe-enterobactin + Reduced riboflavin => 2 Enterochelin + 2 Fe2+ + 2 H+ + Riboflavin C17H20N4O6 | cytosol | - | - | -
Enterochelin Esterase | Enterochelin + 3 H2O => 3 2,3-dihydroxybenzoylserine + 3 H+ | cytosol | 3.1.1 | fes [KPN_00603] | -
Ferroxamine transport via ABC system (periplasm) | ATP C10H12N5O13P3 [cytosol] + Generic ferrioxamine-Fe-III [periplasm] + H2O [cytosol] => ADP C10H12N5O10P2 [cytosol] + Generic ferrioxamine-Fe-III [cytosol] + H+ [cytosol] + Phosphate [cytosol] | several | - | fhuC [KPN_00166] and fhuD [KPN_00167] and fhuB [KPN_00168] | -
Mercury (Hg+2) ABC transporter (periplasm) | ATP C10H12N5O13P3 [cytosol] + H2O [cytosol] + Mercury charged 2 Hg [cytosol] => ADP C10H12N5O10P2 [cytosol] + H+ [cytosol] + Mercury charged 2 Hg [periplasm] + Phosphate [cytosol] | several | - | zntA [KPN_03835] | -
Mercury (Hg+2) transport out via proton antiport (periplasm) | H+ [periplasm] + Mercury charged 2 Hg [cytosol] => H+ [cytosol] + Mercury charged 2 Hg [periplasm] | several | - | fieF [KPN_04222] | -
Magnesium (Mg+2) transport in/out via proton antiport (periplasm) | 2 H+ [cytosol] + Magnesium [periplasm] <=> 2 H+ [periplasm] + Magnesium [cytosol] | several | - | - | -
Magnesium (+2) transport in via diffusion | Magnesium [periplasm] => Magnesium [cytosol] | several | - | corA [KPN_04313] | -
Magnesium (Mg+2) ABC transporter (ubtake, periplasm) | ATP C10H12N5O13P3 [cytosol] + H2O [cytosol] + Magnesium [periplasm] => ADP C10H12N5O10P2 [cytosol] + H+ [cytosol] + Magnesium [cytosol] + Phosphate [cytosol] | several | 3.6.3.2 | mgtA [KPN_04654] | -
Molybdate transport via ABC system (periplasm) | ATP C10H12N5O13P3 [cytosol] + H2O [cytosol] + Molybdate [periplasm] => ADP C10H12N5O10P2 [cytosol] + H+ [cytosol] + Molybdate [cytosol] + Phosphate [cytosol] | several | 3.6.3.29 | (cysA [KPN_02770] and cysW [KPN_02771] and cysP [KPN_02773] and cysU [KPN_02772]) or (cysA [KPN_02770] and cysW [KPN_02771] and sbp [KPN_04008] and cysU [KPN_02772]) or (modB [KPN_00778] and modC [KPN_00779] and modA [KPN_00777]) | -
Sodium proton antiporter (H:NA is 1.5) (periplasm) | 3 H+ [periplasm] + 2 Sodium [cytosol] => 3 H+ [cytosol] + 2 Sodium [periplasm] | several | - | nhaB [KPN_02312] | -
Sodium proton antiporter (H:NA is 2) (periplasm) | 2 H+ [periplasm] + Sodium [cytosol] => 2 H+ [cytosol] + Sodium [periplasm] | several | - | nhaA [KPN_00016] | -
Sodium transport out via proton antiport (cytoplasm to periplasm) | H+ [periplasm] + Sodium [cytosol] => H+ [cytosol] + Sodium [periplasm] | several | - | cmr [KPN_00874] or chaA [KPN_02229] | -
Ammonia reversible transport (periplasm) | Ammonium [periplasm] <=> Ammonium [cytosol] | several | - | amtB [KPN_00414] | -
Phosphate reversible transport via symport (periplasm) | H+ [periplasm] + Phosphate [periplasm] <=> H+ [cytosol] + Phosphate [cytosol] | several | - | pitA [KPN_03858] | -
Phosphate transport via ABC system (uptake, periplasm) | ATP C10H12N5O13P3 [cytosol] + H2O [cytosol] + Phosphate [periplasm] => ADP C10H12N5O10P2 [cytosol] + H+ [cytosol] + 2 Phosphate [cytosol] | several | 3.6.3.27 | pstA [KPN_04131] and pstB [KPN_04130] and pstS [KPN_04133] and pstC [KPN_04132] | -
SO2 transport via diffusion (periplasm) | Sulfur dioxide [periplasm] <=> Sulfur dioxide [cytosol] | several | - | KPN_SPONT | -
Sulfate transport via ABC system (periplasm) | ATP C10H12N5O13P3 [cytosol] + H2O [cytosol] + Sulfate [periplasm] => ADP C10H12N5O10P2 [cytosol] + H+ [cytosol] + Phosphate [cytosol] + Sulfate [cytosol] | several | 3.6.3.25 | (modB [KPN_00778] and modC [KPN_00779] and modA [KPN_00777]) or (cysA [KPN_02770] and cysW [KPN_02771] and sbp [KPN_04008] and cysU [KPN_02772]) or (cysA [KPN_02770] and cysW [KPN_02771] and cysP [KPN_02773] and cysU [KPN_02772]) | -
Thiosulfate transport via ABC system (periplasm) | ATP C10H12N5O13P3 [cytosol] + H2O [cytosol] + Thiosulfate [periplasm] => ADP C10H12N5O10P2 [cytosol] + H+ [cytosol] + Phosphate [cytosol] + Thiosulfate [cytosol] | several | 3.6.3.25 | (cysA [KPN_02770] and cysW [KPN_02771] and cysP [KPN_02773] and cysU [KPN_02772]) or (cysA [KPN_02770] and cysW [KPN_02771] and sbp [KPN_04008] and cysU [KPN_02772]) | -
Tungstate transport via ABC system (periplasm) | ATP C10H12N5O13P3 [cytosol] + H2O [cytosol] + Tungstate [periplasm] => ADP C10H12N5O10P2 [cytosol] + H+ [cytosol] + Phosphate [cytosol] + Tungstate [cytosol] | several | 3.6.3.55 | modB [KPN_00778] and modC [KPN_00779] and modA [KPN_00777] | -
Cadmium (Cd+2) ABC transporter (periplasm) | ATP C10H12N5O13P3 [cytosol] + Cadmium [cytosol] + H2O [cytosol] => ADP C10H12N5O10P2 [cytosol] + Cadmium [periplasm] + H+ [cytosol] + Phosphate [cytosol] | several | 3.6.3.3, 3.6.3.46 | zntA [KPN_03835] | -
Cadmium (+2) transport in via permease (no H+) | Cadmium [periplasm] => Cadmium [cytosol] | several | - | ygiE [KPN_03453] | -
Cadmium (Cd+2) transport out via proton antiport (periplasm) | Cadmium [cytosol] + H+ [periplasm] => Cadmium [periplasm] + H+ [cytosol] | several | - | ybgR [KPN_00756] or fieF [KPN_04222] | -
Cobalt (Co+2) ABC transporter (periplasm) | ATP C10H12N5O13P3 [cytosol] + Co2+ [cytosol] + H2O [cytosol] => ADP C10H12N5O10P2 [cytosol] + Co2+ [periplasm] + H+ [cytosol] + Phosphate [cytosol] | several | - | zntA [KPN_03835] | -
Cobalt transport in via permease (no H+) | Co2+ [periplasm] => Co2+ [cytosol] | several | - | ygiE [KPN_03453] or corA [KPN_04313] | -
Cobalt (Co+2) transport out via proton antiport (periplasm) | Co2+ [cytosol] + H+ [periplasm] => Co2+ [periplasm] + H+ [cytosol] | several | - | fieF [KPN_04222] or ybgR [KPN_00756] | -
Copper (Cu+2) ABC transporter (periplasm) | ATP C10H12N5O13P3 [cytosol] + Copper [cytosol] + H2O [cytosol] => ADP C10H12N5O10P2 [cytosol] + Copper [periplasm] + H+ [cytosol] + Phosphate [cytosol] | several | 3.6.3, 3.6.3.4 | zntA [KPN_03835] | -
Copper transport in via permease (no H+) | Copper [periplasm] => Copper [cytosol] | several | - | ygiE [KPN_03453] | -
Potassium ABC transporter (periplasm) | ATP C10H12N5O13P3 [cytosol] + H2O [cytosol] + Potassium [periplasm] => ADP C10H12N5O10P2 [cytosol] + H+ [cytosol] + Potassium [cytosol] + Phosphate [cytosol] | several | 3.6.3.10, 3.6.3.12 | kdpC [KPN_00715] and kdpB [KPN_00716] and kdpA [KPN_00717] | -
Potassium transport out via proton antiport (periplasm) | H+ [periplasm] + Potassium [cytosol] => H+ [cytosol] + Potassium [periplasm] | several | - | chaA [KPN_02229] or kefC [KPN_00044] or kefB [KPN_03736] or cmr [KPN_00874] | -
Potassium transport in via proton symport (periplasm) | H+ [periplasm] + Potassium [periplasm] => H+ [cytosol] + Potassium [cytosol] | several | - | (trkA [KPN_03690] and sapD [KPN_01288]) or (trkH [KPN_04343] and sapD [KPN_01288] and trkA [KPN_03690]) or kup [KPN_04152] | -
Manganese (Mn+2) transport out via proton antiport (periplasm) | H+ [periplasm] + Manganese [cytosol] => H+ [cytosol] + Manganese [periplasm] | several | - | fieF [KPN_04222] or ybgR [KPN_00756] | -
Manganese transport in via permease (no H+) | Manganese [periplasm] => Manganese [cytosol] | several | - | ygiE [KPN_03453] | -
Nickle (Ni+2) ABC transporter (periplasm) | ATP C10H12N5O13P3 [cytosol] + H2O [cytosol] + Nickel [cytosol] => ADP C10H12N5O10P2 [cytosol] + H+ [cytosol] + Nickel [periplasm] + Phosphate [cytosol] | several | 3.6.3.24 | zntA [KPN_03835] | -
Nickel (+2) transport in via permease (no H+) | Nickel [periplasm] => Nickel [cytosol] | several | - | corA [KPN_04313] | -
Nickle (Ni+2) transport out via proton antiport (periplasm) | H+ [periplasm] + Nickel [cytosol] => H+ [cytosol] + Nickel [periplasm] | several | - | ybgR [KPN_00756] or fieF [KPN_04222] | -
Nickel transport via ABC system (uptake, periplasm) | ATP C10H12N5O13P3 [cytosol] + H2O [cytosol] + Nickel [periplasm] => ADP C10H12N5O10P2 [cytosol] + H+ [cytosol] + Nickel [cytosol] + Phosphate [cytosol] | several | 3.6.3.24 | mgtA [KPN_04654] or (nikB [KPN_03851] and nikD [KPN_03853] and nikA [KPN_03850] and nikC [KPN_03852] and nikE [KPN_03854]) | -
Nitrite transport in via proton symport, reversible (periplasm) | H+ [periplasm] + Nitrite [periplasm] <=> H+ [cytosol] + Nitrite [cytosol] | several | - | narK [KPN_02215] | -
Nitrate transport in via nitrite antiport (periplasm) | Nitrite [cytosol] + Nitrate [periplasm] => Nitrite [periplasm] + Nitrate [cytosol] | several | - | narK [KPN_02215] | -
Zinc (Zn+2) ABC transporter, efflux (periplasm) | ATP C10H12N5O13P3 [cytosol] + H2O [cytosol] + Zinc [cytosol] => ADP C10H12N5O10P2 [cytosol] + H+ [cytosol] + Phosphate [cytosol] + Zinc [periplasm] | several | 3.6.3.5 | zntA [KPN_03835] | -
Zinc transport in via permease (no H+) | Zinc [periplasm] => Zinc [cytosol] | several | - | ygiE [KPN_03453] | -
Zinc (Zn+2) transport out via proton antiport (periplasm) | H+ [periplasm] + Zinc [cytosol] => H+ [cytosol] + Zinc [periplasm] | several | - | ybgR [KPN_00756] or fieF [KPN_04222] | -
Zinc (Zn+2) transport via ABC system (periplasm) | ATP C10H12N5O13P3 [cytosol] + H2O [cytosol] + Zinc [periplasm] => ADP C10H12N5O10P2 [cytosol] + H+ [cytosol] + Phosphate [cytosol] + Zinc [cytosol] | several | 3.6.3.5 | znuB [KPN_02374] and znuC [KPN_02373] and znuA [KPN_02372] | -

Genes: chaA, yrbG, zntA, ybgR, fieF, ygiE, yadQ, ynfJ, corA, fes, feoB, mntH, fhuC, fhuD, fhuB, kdpC, kdpB, kdpA, trkA, sapD, trkH, kup, kefC, kefB, cmr, mgtA, cysA, cysW, cysP, cysU, sbp, modB, modC, modA, nhaB, nhaA, amtB, nikB, nikD, nikA, nikC, nikE, narK, pitA, pstA, pstB, pstS, pstC, KPN_SPONT, znuB, znuC, znuA